1262736.0 (lanl/friendlyNets): Lysine biosynthesis
Organism: Bacteroides sp. CAG:144
9 reactions and 7 genes.
The model file names no subsystems; reactions are grouped by the subsystem or pathway that their identifiers have in BiGG, VMH, KEGG or MetaCyc, so a group may be only a fragment of its pathway.

1. UDP-N-acetylmuramoyl-L-alanyl-D-glutamate:(L)-meso-2,6-diaminoheptanedioate gamma-ligase (ADP-forming), EC 6.3.2.13
   meso-2,6-Diaminopimelate + UDP-N-acetylmuramoyl-L-alanyl-D-glutamate + ATP -> UDP-N-acetylmuramoyl-L-alanyl-D-gamma-glutamyl-meso-2-6-diaminopimelate + ADP + Phosphate + H+  (cytosol)
   Genes: CDA21752.1

2. UDP-N-acetylmuramoyl-L-alanyl-D-glutamyl-meso-2,6-diaminoheptanedioate:D-alanyl-D-alanine ligase(ADP-forming), EC 6.3.2.10, 6.3.2.15
   ATP + Ala-Ala + UDP-N-acetylmuramoyl-L-alanyl-D-gamma-glutamyl-meso-2-6-diaminopimelate -> ADP + Phosphate + H+ + UDP-N-acetylmuramoyl-L-alanyl-D-glutamyl-6-carboxy-L-lysyl-D-alanyl- D-alanine  (cytosol)
   Genes: CDA21179.1 or CDA20860.1

3. meso-2,6-diaminoheptanedioate:NADP+ oxidoreductase (deaminating), EC 1.4.1.16
   H2O + NADP + meso-2,6-Diaminopimelate <-> L-2-Amino-6-oxopimelate + NADPH + NH3 + H+  (cytosol)
   Genes: CDA21276.1

4. rxn03012, EC 3.5.99.-
   L-2-Amino-6-oxopimelate -> H2O + H+ + tetrahydrodipicolinate  (cytosol)

5. 2,3,4,5-Tetrahydrodipicolinate:NADP+ oxidoreductase, EC 1.3.1.26
   tetrahydrodipicolinate + NADP <-> NADPH + H+ + Dihydrodipicolinate  (cytosol)
   Genes: CDA21031.1

6. 2,3,4,5-tetrahydrodipicolinate:NADP+ 4-oxidoreductase
   H2O + NADP + tetrahydrodipicolinate <-> NADPH + H+ + (2S,4S)-4-Hydroxy-2,3,4,5-tetrahydrodipicolinate  (cytosol)
   Genes: CDA21031.1

7. L-aspartate-4-semialdehyde hydro-lyase [adding pyruvate and cyclizing; (2S,4S)-4-hydroxy-2,3,4,5-tetrahydrodipicolinate-forming], EC 4.3.3.7
   Pyruvate + L-Aspartate4-semialdehyde <-> (2S,4S)-4-Hydroxy-2,3,4,5-tetrahydrodipicolinate + H2O + H+  (cytosol)
   Genes: CDA22272.1

8. 2,3,4,5-tetrahydrodipicolinate:NAD+ 4-oxidoreductase, EC 1.17.1.8
   H2O + NAD + tetrahydrodipicolinate <-> NADH + H+ + (2S,4S)-4-Hydroxy-2,3,4,5-tetrahydrodipicolinate  (cytosol)
   Genes: CDA21031.1

9. meso-2,6-diaminoheptanedioate carboxy-lyase (L-lysine-forming), EC 4.1.1.20
   H+ + meso-2,6-Diaminopimelate -> L-Lysine + CO2  (cytosol)
   Genes: CDA22481.1

Genes: CDA21752.1, CDA21276.1, CDA22481.1, CDA21179.1, CDA20860.1, CDA21031.1, CDA22272.1